AGORA2 Klebsiella pneumoniae UHKPC 52: Flavonoid, isoflavonoid, and polyphenol metabolism
Organism: Klebsiella pneumoniae UHKPC 52
24 reactions and 24 genes.
Reactions are grouped by the subsystem they have in other AGORA2 strains.

- Protein N6,N6-dimethyl-L-lysine + S-Adenosyl-L-methionine <-> Protein N6,N6,N6-trimethyl-L-lysine + S-Adenosyl-L-homocysteine in the cytoplasm. S-Adenosyl-L-methionine:cytochrome-c-L-lysine N6-methyltransferase, encoded by Y974_RS17985.
- S-Adenosyl-L-methionine + Calmodulin L-lysine <-> S-Adenosyl-L-homocysteine + Calmodulin N6-methyl-L-lysine + H+ in the cytoplasm. S-Adenosyl-L-methionine:calmodulin-L-lysine N6-methyltransferase, encoded by Y974_RS17985.
- 16-Methoxy-2,3-dihydro-3-hydroxytabersonine + S-Adenosyl-L-methionine <-> S-Adenosyl-L-homocysteine + Deacetoxyvindoline + H+ in the cytoplasm. S-adenosyl-L-methionine:16-methoxy-2,3-dihydro-3-hydroxytabersonine N-methyltransferase, encoded by WP_002888841.1 or Y974_RS06140.
- S-Adenosyl-L-methionine + Apigenin <-> Acacetin + S-Adenosyl-L-homocysteine + H+ in the cytoplasm. S-Adenosyl-L-methionine:5,7,4-trihydroxyflavone 4-O-methyltransferase, encoded by Y974_RS21230 or WP_016197620.1.
- 2,7-Dihydroxy-4-methoxyisoflavanone <-> Formononetin + H2O in the cytoplasm. 2,7-dihydroxy-4-methoxyisoflavanone hydro-lyase, encoded by WP_002894164.1.
- Caffeoyl-CoA + Pelargonidin 3,5-di-beta-D-glucoside <-> CoA + H+ + Pelargonidin 3-glucoside 5-caffeoylglucoside in the cytoplasm. hydroxycinnamoyl-CoA:anthocyanidin 3,5-diglucoside 5-O-glucoside-6-O-hydroxycinnamoyltransferase, encoded by Y974_RS10470.
- Caffeoyl-CoA + Delphinidin 3,5-diglucoside <-> CoA + Delphinidin 3-glucoside 5-caffoyl-glucoside + H+ in the cytoplasm. hydroxycinnamoyl-CoA:anthocyanidin 3,5-diglucoside 5-O-glucoside-6-O-hydroxycinnamoyltransferase, encoded by Y974_RS10470.
- 4-coumaroyl-CoA(4-) + Pelargonidin 3,5-di-beta-D-glucoside <-> Pelargonidin 3-O-beta-D-glucoside 5-O-(6-coumaroyl-beta-D-glucoside) + CoA in the cytoplasm. hydroxycinnamoyl-CoA:anthocyanidin 3,5-diglucoside 5-O-glucoside-6-O-hydroxycinnamoyltransferase, encoded by Y974_RS10470.
- 4-coumaroyl-CoA(4-) + Delphinidin 3,5-diglucoside <-> Delphinidin 3-O-beta-D-glucoside 5-O-(6-coumaroyl-beta-D-glucoside) + CoA in the cytoplasm. hydroxycinnamoyl-CoA:anthocyanidin 3,5-diglucoside 5-O-glucoside-6-O-hydroxycinnamoyltransferase, encoded by Y974_RS10470.
- Caffeoyl-CoA + Cyanin <-> Cyanidin 3-glucoside 5-caffeoylglucoside + CoA + H+ in the cytoplasm. hydroxycinnamoyl-CoA:anthocyanidin 3,5-diglucoside 5-O-glucoside-6-O-hydroxycinnamoyltransferase, encoded by Y974_RS10470.
- 4-coumaroyl-CoA(4-) + Cyanin <-> Cyanidin 3-O-beta-D-glucoside 5-O-(6-coumaroyl-beta-D-glucoside) + CoA in the cytoplasm. hydroxycinnamoyl-CoA:anthocyanidin 3,5-diglucoside 5-O-glucoside-6-O-hydroxycinnamoyltransferase, encoded by Y974_RS10470.
- 2-Hydroxy-2,3-dihydrogenistein <-> Genistein + H2O in the cytoplasm. 2-hydroxy-2,3-dihydrogenistein hydro-lyase (genistein-forming), encoded by WP_002894164.1.
- anthranilate + Malonyl-CoA <-> CoA + N-Malonylanthranilate in the cytoplasm. Malonyl-CoA:anthranilate N-malonyltransferase, encoded by Y974_RS05945 or WP_002889295.1.
- 4-Methylcatechol + O2 <-> 3-Methyl-cis,cis-muconate + 2 H+ in the cytoplasm. 4-Methylcatechol:oxygen 1,2-oxidoreductase(decyclizing), encoded by Y974_RS21845 or WP_002906469.1.
- NAD+ + (R)-Mandelate <-> Benzoylformate + H+ + NADH in the cytoplasm. (R)-mandelate:NAD+ 2-oxidoreductase, encoded by WP_004884666.1 or WP_002920570.1 or WP_002913227.1 or Y974_RS12110 or Y974_RS22320.
- O2 + Quercetin <-> 2-Protocatechoylphloroglucinolcarboxylate + carbon monoxide in the cytoplasm. quercetin:oxygen 2,3-oxidoreductase (decyclizing), encoded by WP_002920779.1 or WP_002898931.1.
- H2O + NAD+ + (R)-(+)-Citronellal <-> Citronellate + 2 H+ + NADH in the cytoplasm. (R)-(+)-Citronellal:NAD+ Oxidoreductase, encoded by WP_002920570.1 or WP_002913227.1 or Y974_RS22320 or Y974_RS12110 or WP_004884666.1.
- H2O + NAD+ + (S)-3,7-Dimethyloct-6-enal <-> Citronellate + 2 H+ + NADH in the cytoplasm. (S)-(-)-Citronellal:NAD+ Oxidoreductase, encoded by Y974_RS12110 or WP_002920570.1 or WP_002913227.1 or Y974_RS22320 or WP_004884666.1.
- trans-Cinnamate + UDPglucose <-> trans-Cinnamoyl beta-D-glucoside + UDP in the cytoplasm. UDPglucose:trans-cinnamate beta-D-glucosyltransferase, encoded by WP_002883321.1.
- 2,7,4-Trihydroxyisoflavanone <-> Daidzein + H2O in the cytoplasm. 2,7,4-trihydroxyisoflavanone hydro-lyase (daidzein-forming), encoded by WP_002894164.1.
- NADP+ + Thiomorpholine 3-carboxylate <-> 3,4-Dehydrothiomorpholine-3-carboxylate + H+ + NADPH in the cytoplasm. thiomorpholine-3-carboxylate:NADP+ 5,6-oxidoreductase, encoded by Y974_RS01455 or WP_002898812.1.
- NAD+ + Thiomorpholine 3-carboxylate <-> 3,4-Dehydrothiomorpholine-3-carboxylate + H+ + NADH in the cytoplasm. thiomorpholine-3-carboxylate:NAD+ 5,6-oxidoreductase, encoded by WP_002898812.1 or Y974_RS01455.
- Violaxanthin <-> Neoxanthin in the cytoplasm. violaxanthin-neoxanthin isomerase (epoxide-opening), encoded by Y974_RS06885 or Y974_RS02650 or Y974_RS22240.
- 9-cis-Neoxanthin <-> 9-cis-Violaxanthin in the cytoplasm. violaxanthin-neoxanthin isomerase (epoxide-opening), encoded by Y974_RS02650 or Y974_RS22240 or Y974_RS06885.